Biosynthesis of amino acids - Francisella tularensis subsp. tularensis TI0902
KEGG pathway ftt01230
Organism: Francisella tularensis subsp. tularensis TI0902 (Prokaryotes > Bacteria > other Gammaproteobacteria > Francisella)
Genes are placed on KEGG's reference pathway by orthology. The organism may not use every step.
Class: Pathway map

[Shikimate pathway, phosphoenolpyruvate + erythrose-4P => chorismate (module M00022, complete in this genome)]
1) Phosphoenolpyruvate + D-Erythrose 4-phosphate => 2-Dehydro-3-deoxy-D-arabino-heptonate 7-phosphate. Phosphoenolpyruvate + D-Erythrose 4-phosphate + H2O <=> 2-Dehydro-3-deoxy-D-arabino-heptonate 7-phosphate + Orthophosphate (R01826, EC 2.5.1.54). Catalysed by 3-deoxy-7-phosphoheptulonate synthase: aroG (FTV_0918).
2) 2-Dehydro-3-deoxy-D-arabino-heptonate 7-phosphate => 3-Dehydroquinate. 2-Dehydro-3-deoxy-D-arabino-heptonate 7-phosphate <=> 3-Dehydroquinate + Orthophosphate (R03083, EC 4.2.3.4). Catalysed by 3-dehydroquinate synthase: aroB (FTV_1103).
3) 3-Dehydroquinate => 3-Dehydroshikimate. 3-Dehydroquinate <=> 3-Dehydroshikimate + H2O (R03084, EC 4.2.1.10). Catalysed by 3-dehydroquinate dehydratase II: aroD (FTV_0438).
4) 3-Dehydroshikimate => Shikimate. Shikimate + NADP+ <=> 3-Dehydroshikimate + NADPH + H+ (R02413, EC 1.1.1.25). Catalysed by shikimate dehydrogenase: aroE1 (FTV_0222).
5) Shikimate => Shikimate 3-phosphate. ATP + Shikimate <=> ADP + Shikimate 3-phosphate (R02412, EC 2.7.1.71). Catalysed by shikimate kinase: aroK (FTV_1104).
6) Shikimate 3-phosphate => 5-O-(1-Carboxyvinyl)-3-phosphoshikimate. Phosphoenolpyruvate + Shikimate 3-phosphate <=> Orthophosphate + 5-O-(1-Carboxyvinyl)-3-phosphoshikimate (R03460, EC 2.5.1.19). Catalysed by 3-phosphoshikimate 1-carboxyvinyltransferase: aroA (FTV_0548).
7) 5-O-(1-Carboxyvinyl)-3-phosphoshikimate => Chorismate. 5-O-(1-Carboxyvinyl)-3-phosphoshikimate <=> Chorismate + Orthophosphate (R01714, EC 4.2.3.5). Catalysed by chorismate synthase: aroC (FTV_0831).

[Glycolysis, core module involving three-carbon compounds (module M00002, complete in this genome)]
1) Glycerone phosphate <=> D-Glyceraldehyde 3-phosphate. D-Glyceraldehyde 3-phosphate <=> Glycerone phosphate (R01015, EC 5.3.1.1). Catalysed by triosephosphate isomerase (TIM): tpiA (FTV_0076).
2) D-Glyceraldehyde 3-phosphate <=> 3-Phospho-D-glyceroyl phosphate. D-Glyceraldehyde 3-phosphate + Orthophosphate + NAD+ <=> 3-Phospho-D-glyceroyl phosphate + NADH + H+ (R01061, EC 1.2.1.12). Catalysed by glyceraldehyde 3-phosphate dehydrogenase (phosphorylating): gapA (FTV_1308).
3) 3-Phospho-D-glyceroyl phosphate <=> 3-Phospho-D-glycerate. ATP + 3-Phospho-D-glycerate <=> ADP + 3-Phospho-D-glyceroyl phosphate (R01512, EC 2.7.2.3). Catalysed by phosphoglycerate kinase: pgk (FTV_1307).
4) 3-Phospho-D-glycerate <=> 2-Phospho-D-glycerate. 2-Phospho-D-glycerate <=> 3-Phospho-D-glycerate (R01518, EC 5.4.2.12). Catalysed by 2,3-bisphosphoglycerate-independent phosphoglycerate mutase: gpmI (FTV_1271).
5) 2-Phospho-D-glycerate <=> Phosphoenolpyruvate. 2-Phospho-D-glycerate <=> Phosphoenolpyruvate + H2O (R00658, EC 4.2.1.11). Catalysed by enolase 1/2/3: eno (FTV_0667).
6) Phosphoenolpyruvate => Pyruvate. ATP + Pyruvate <=> ADP + Phosphoenolpyruvate (R00200, EC 2.7.1.40). Catalysed by pyruvate kinase: pyk (FTV_1306).

[Pentose phosphate pathway, non-oxidative phase, fructose-6P => ribose-5P (module M00007, complete in this genome)]
1) D-Fructose 6-phosphate + D-Glyceraldehyde 3-phosphate <=> D-Erythrose 4-phosphate + D-Xylulose 5-phosphate (R01067, EC 2.2.1.1). Catalysed by transketolase: tktA (FTV_1309).
2) D-Erythrose 4-phosphate + D-Fructose 6-phosphate <=> Sedoheptulose 7-phosphate + D-Glyceraldehyde 3-phosphate. Sedoheptulose 7-phosphate + D-Glyceraldehyde 3-phosphate <=> D-Erythrose 4-phosphate + D-Fructose 6-phosphate (R08575, EC 2.2.1.2). Catalysed by transaldolase: talA (FTV_1045).
3) Sedoheptulose 7-phosphate + D-Glyceraldehyde 3-phosphate <=> D-Ribose 5-phosphate + D-Xylulose 5-phosphate (R01641, EC 2.2.1.1). Catalysed by transketolase: tktA.
4) D-Xylulose 5-phosphate <=> D-Ribulose 5-phosphate. D-Ribulose 5-phosphate <=> D-Xylulose 5-phosphate (R01529, EC 5.1.3.1). Catalysed by ribulose-phosphate 3-epimerase: rpe (FTV_0745).
5) D-Ribulose 5-phosphate <=> D-Ribose 5-phosphate. D-Ribose 5-phosphate <=> D-Ribulose 5-phosphate (R01056, EC 5.3.1.6). Catalysed by ribose 5-phosphate isomerase A: rpiA (FTV_1157).

[Serine biosynthesis, glycerate-3P => serine (module M00020, complete in this genome)]
1) 3-Phospho-D-glycerate <=> 3-Phosphonooxypyruvate. 3-Phospho-D-glycerate + NAD+ <=> 3-Phosphonooxypyruvate + NADH + H+ (R01513, EC 1.1.1.95). Catalysed by D-3-phosphoglycerate dehydrogenase / 2-oxoglutarate reductase: serA (FTV_1178).
2) 3-Phosphonooxypyruvate <=> O-Phospho-L-serine. O-Phospho-L-serine + 2-Oxoglutarate <=> 3-Phosphonooxypyruvate + L-Glutamate (R04173, EC 2.6.1.52). Catalysed by phosphoserine aminotransferase: serC (FTV_0523).
3) O-Phospho-L-serine => L-Serine. O-Phospho-L-serine + H2O <=> L-Serine + Orthophosphate (R00582, EC 3.1.3.3). Catalysed by phosphoserine phosphatase: FTV_0529.

[Citrate cycle, first carbon oxidation, oxaloacetate => 2-oxoglutarate (module M00010, complete in this genome)]
1) Oxaloacetate + Acetyl-CoA => Citrate. Citrate + CoA <=> Acetyl-CoA + H2O + Oxaloacetate (R00351, EC 2.3.3.1). Catalysed by citrate synthase: gltA (FTV_0067).
2) Citrate => Isocitrate. Citrate <=> cis-Aconitate + H2O (R01325, EC 4.2.1.3). Catalysed by aconitate hydratase: acnA (FTV_0083). Then: Isocitrate <=> cis-Aconitate + H2O (R01900, EC 4.2.1.3). Catalysed by aconitate hydratase: acnA. Alternatively: Citrate <=> Isocitrate (R01324, EC 4.2.1.3). Catalysed by aconitate hydratase: acnA.
3) Isocitrate => 2-Oxoglutarate. Isocitrate + NADP+ <=> Oxalosuccinate + NADPH + H+ (R01899, EC 1.1.1.42). Catalysed by isocitrate dehydrogenase: idh (FTV_1456). Then: Oxalosuccinate <=> 2-Oxoglutarate + CO2 (R00268, EC 1.1.1.42). Catalysed by isocitrate dehydrogenase: idh. Alternatively: Isocitrate + NADP+ <=> 2-Oxoglutarate + CO2 + NADPH + H+ (R00267, EC 1.1.1.42). Catalysed by isocitrate dehydrogenase: idh.

[Valine/isoleucine biosynthesis, pyruvate => valine / 2-oxobutanoate => isoleucine (module M00019, partly present)]
1) Pyruvate => (S)-2-Acetolactate. (S)-2-Acetolactate + CO2 <=> 2 Pyruvate (R00226, EC 2.2.1.6). Catalysed by acetolactate synthase I/III small subunit: ilvH (FTV_0602).
2) (S)-2-Acetolactate => 3-Hydroxy-3-methyl-2-oxobutanoic acid. Reaction R05071. No gene is listed for this step.
3) 3-Hydroxy-3-methyl-2-oxobutanoic acid => (R)-2,3-Dihydroxy-3-methylbutanoate. Reaction R04440. No gene is listed for this step.
4) (R)-2,3-Dihydroxy-3-methylbutanoate => 3-Methyl-2-oxobutanoic acid. (R)-2,3-Dihydroxy-3-methylbutanoate <=> 3-Methyl-2-oxobutanoic acid + H2O (R04441, EC 4.2.1.9). Catalysed by dihydroxy-acid dehydratase: ilvD (FTV_0600).
5) 3-Methyl-2-oxobutanoic acid <=> L-Valine. L-Valine + 2-Oxoglutarate <=> 3-Methyl-2-oxobutanoic acid + L-Glutamate (R01214, EC 2.6.1.42). Catalysed by branched-chain amino acid aminotransferase: ilvE (FTV_0234).
6) New starting compound: 2-Oxobutanoate => (S)-2-Aceto-2-hydroxybutanoate. Pyruvate + 2-Oxobutanoate <=> (S)-2-Aceto-2-hydroxybutanoate + CO2 (R08648, EC 2.2.1.6). Catalysed by acetolactate synthase I/III small subunit: ilvH.
7) (S)-2-Aceto-2-hydroxybutanoate => (R)-3-Hydroxy-3-methyl-2-oxopentanoate. Reaction R05069. No gene is listed for this step.
8) (R)-3-Hydroxy-3-methyl-2-oxopentanoate => (R)-2,3-Dihydroxy-3-methylpentanoate. Reaction R05068. No gene is listed for this step.
9) (R)-2,3-Dihydroxy-3-methylpentanoate => (S)-3-Methyl-2-oxopentanoic acid. (R)-2,3-Dihydroxy-3-methylpentanoate <=> (S)-3-Methyl-2-oxopentanoic acid + H2O (R05070, EC 4.2.1.9). Catalysed by dihydroxy-acid dehydratase: ilvD.
10) (S)-3-Methyl-2-oxopentanoic acid <=> L-Isoleucine. L-Isoleucine + 2-Oxoglutarate <=> (S)-3-Methyl-2-oxopentanoic acid + L-Glutamate (R02199, EC 2.6.1.42). Catalysed by branched-chain amino acid aminotransferase: ilvE.

[Tryptophan biosynthesis, chorismate => tryptophan (module M00023, partly present)]
1) Chorismate => Anthranilate. Chorismate + Ammonia <=> Anthranilate + Pyruvate + H2O (R00985, EC 4.1.3.27). Catalysed by anthranilate synthase component I: trpE (FTV_1714); anthranilate synthase component II: trpG2 (FTV_0900). Alternatively: Chorismate + L-Glutamine <=> Anthranilate + Pyruvate + L-Glutamate (R00986, EC 4.1.3.27). Catalysed by anthranilate synthase component I: trpE; anthranilate synthase component II: trpG2.
2) Anthranilate => N-(5-Phospho-D-ribosyl)anthranilate. Reaction R01073. No gene is listed for this step.
3) N-(5-Phospho-D-ribosyl)anthranilate <=> 1-(2-Carboxyphenylamino)-1-deoxy-D-ribulose 5-phosphate (R03509, EC 5.3.1.24). Catalysed by indole-3-glycerol phosphate synthase / phosphoribosylanthranilate isomerase: trpC (FTV_1707).
4) 1-(2-Carboxyphenylamino)-1-deoxy-D-ribulose 5-phosphate => Indoleglycerol phosphate. 1-(2-Carboxyphenylamino)-1-deoxy-D-ribulose 5-phosphate <=> Indoleglycerol phosphate + CO2 + H2O (R03508, EC 4.1.1.48). Catalysed by indole-3-glycerol phosphate synthase / phosphoribosylanthranilate isomerase: trpC.
5) Indoleglycerol phosphate => L-Tryptophan. L-Serine + Indoleglycerol phosphate <=> L-Tryptophan + D-Glyceraldehyde 3-phosphate + H2O (R02722, EC 4.2.1.20). Catalysed by tryptophan synthase alpha chain: trpA (FTV_1688); tryptophan synthase beta chain: trpB (FTV_1689).

[Phenylalanine biosynthesis, chorismate => phenylpyruvate => phenylalanine (module M00024, partly present)]
1) Chorismate <=> Prephenate (R01715, EC 5.4.99.5). Catalysed by chorismate mutase: FTV_1570; chorismate mutase: aroQ (FTV_0788).
2) Prephenate => Phenylpyruvate. Prephenate <=> Phenylpyruvate + H2O + CO2 (R01373, EC 4.2.1.51). Catalysed by prephenate dehydratase: pheA (FTV_0536).
3) Phenylpyruvate => L-Phenylalanine. L-Phenylalanine + 2-Oxoglutarate <=> Phenylpyruvate + L-Glutamate (R00694, EC 2.6.1.1). Catalysed by aspartate aminotransferase: aspC1 (FTV_0839), aspC2 (FTV_1114).

[Further reactions]
* 4-Phospho-L-aspartate => L-Aspartate 4-semialdehyde. L-Aspartate 4-semialdehyde + Orthophosphate + NADP+ <=> 4-Phospho-L-aspartate + NADPH + H+ (R02291, EC 1.2.1.11). Catalysed by aspartate-semialdehyde dehydrogenase: asd (FTV_0394).
* meso-2,6-Diaminoheptanedioate => L-Lysine. meso-2,6-Diaminoheptanedioate <=> L-Lysine + CO2 (R00451, EC 4.1.1.20). Catalysed by diaminopimelate decarboxylase: lysA1 (FTV_0024).
* L-Methionine => S-Adenosyl-L-methionine. Orthophosphate + Diphosphate + S-Adenosyl-L-methionine <=> ATP + L-Methionine + H2O (R00177, EC 2.5.1.6). Catalysed by S-adenosylmethionine synthetase: metK (FTV_0140).
* O-Phospho-L-homoserine => L-Threonine. O-Phospho-L-homoserine + H2O <=> L-Threonine + Orthophosphate (R01466, EC 4.2.3.1). Catalysed by threonine synthase: thrC1 (FTV_0397).
* D-Fructose 1,6-bisphosphate <=> D-Glyceraldehyde 3-phosphate. D-Fructose 1,6-bisphosphate <=> Glycerone phosphate + D-Glyceraldehyde 3-phosphate (R01068, EC 4.1.2.13). Catalysed by fructose-bisphosphate aldolase, class II: fbaB (FTV_1305).
* (S)-1-Pyrroline-5-carboxylate => L-Proline. L-Proline + NADP+ <=> (S)-1-Pyrroline-5-carboxylate + NADPH + H+ (R01251, EC 1.5.1.2). Catalysed by pyrroline-5-carboxylate reductase: proC (FTV_1487).
* 3-(4-Hydroxyphenyl)pyruvate => L-Tyrosine. L-Tyrosine + 2-Oxoglutarate <=> 3-(4-Hydroxyphenyl)pyruvate + L-Glutamate (R00734, EC 2.6.1.1). Catalysed by aspartate aminotransferase: aspC1, aspC2.
* L-Arogenate => L-Phenylalanine. L-Arogenate <=> L-Phenylalanine + H2O + CO2 (R00691, EC 4.2.1.51). Catalysed by prephenate dehydratase: pheA.
* D-Ribose 5-phosphate => 5-Phospho-alpha-D-ribose 1-diphosphate. ATP + D-Ribose 5-phosphate <=> AMP + 5-Phospho-alpha-D-ribose 1-diphosphate (R01049, EC 2.7.6.1). Catalysed by ribose-phosphate pyrophosphokinase: prsA (FTV_0633).
* 3-Methyl-2-oxobutanoic acid => alpha-Isopropylmalate. alpha-Isopropylmalate + CoA <=> Acetyl-CoA + 3-Methyl-2-oxobutanoic acid + H2O (R01213, EC 2.3.3.13). Catalysed by 2-isopropylmalate synthase: leuA (FTV_0235).
* L-Aspartate <=> Oxaloacetate. L-Aspartate + 2-Oxoglutarate <=> Oxaloacetate + L-Glutamate (R00355, EC 2.6.1.1). Catalysed by aspartate aminotransferase: aspC1, aspC2.
* L-Aspartate => L-Asparagine. ATP + L-Aspartate + L-Glutamine + H2O <=> AMP + Diphosphate + L-Asparagine + L-Glutamate (R00578, EC 6.3.5.4). Catalysed by asparagine synthase (glutamine-hydrolysing): wbtH (FTV_1390).
* L-Glutamate => L-Glutamine. ATP + L-Glutamate + Ammonia <=> ADP + Orthophosphate + L-Glutamine (R00253, EC 6.3.1.2). Catalysed by glutamine synthetase: glnA (FTV_0185).
* Glycine <=> L-Serine. 5,10-Methylenetetrahydrofolate + Glycine + H2O <=> Tetrahydrofolate + L-Serine (R00945, EC 2.1.2.1). Catalysed by glycine hydroxymethyltransferase: glyA (FTV_1188).
* L-Serine => Pyruvate. L-Serine <=> Pyruvate + Ammonia (R00220, EC 4.3.1.17). Catalysed by L-serine dehydratase: sdaA (FTV_0538).
* (S)-1-Pyrroline-5-carboxylate => L-Proline. L-Proline + NAD+ <=> (S)-1-Pyrroline-5-carboxylate + NADH + H+ (R01248, EC 1.5.1.2). Catalysed by pyrroline-5-carboxylate reductase: proC.
* L-Leucine <=> 4-Methyl-2-oxopentanoate. L-Leucine + 2-Oxoglutarate <=> 4-Methyl-2-oxopentanoate + L-Glutamate (R01090, EC 2.6.1.42). Catalysed by branched-chain amino acid aminotransferase: ilvE.

[Modules complete in this genome]
* Serine biosynthesis, glycerate-3P => serine (M00020)
* Shikimate pathway, phosphoenolpyruvate + erythrose-4P => chorismate (M00022)
* Citrate cycle, first carbon oxidation, oxaloacetate => 2-oxoglutarate (M00010)
* Glycolysis, core module involving three-carbon compounds (M00002)
* PRPP biosynthesis, ribose-5P => PRPP (M00005)
* Pentose phosphate pathway, non-oxidative phase, fructose-6P => ribose-5P (M00007)
